Pentose and glucuronate interconversions - Leptotrichia sp. oral taxon 847
KEGG pathway lot00040
Organism: Leptotrichia sp. oral taxon 847 (Prokaryotes > Bacteria > Fusobacteriota > Leptotrichia)
Genes are placed on KEGG's reference pathway by orthology. The organism may not use every step.
Only part of this genome's gene assignments is listed here.
Class: Metabolism > Carbohydrate metabolism

[Reactions]
- UDP-glucose <=> UDP-glucuronate. UDP-glucose + H2O + 2 NAD+ <=> UDP-glucuronate + 2 NADH + 2 H+ (R00286, EC 1.1.1.22). Catalysed by UDPglucose 6-dehydrogenase: AXF11_03510.
- D-Glucose 1-phosphate => UDP-glucose. UTP + D-Glucose 1-phosphate <=> Diphosphate + UDP-glucose (R00289, EC 2.7.7.9). Catalysed by UTP--glucose-1-phosphate uridylyltransferase: AXF11_00065.
- 3-Dehydro-L-gulonate 6-phosphate => L-Xylulose 5-phosphate. 3-Dehydro-L-gulonate 6-phosphate + H+ <=> L-Xylulose 5-phosphate + CO2 (R07125, EC 4.1.1.85). Catalysed by 3-dehydro-L-gulonate-6-phosphate decarboxylase: ulaD (AXF11_06755).
- D-Ribulose 5-phosphate <=> D-Xylulose 5-phosphate (R01529, EC 5.1.3.1). Catalysed by ribulose-phosphate 3-epimerase: AXF11_07130.
- L-Ribulose 5-phosphate <=> L-Xylulose 5-phosphate (R03244, EC 5.1.3.22). Catalysed by L-ribulose-5-phosphate 3-epimerase: AXF11_06760.
- L-Ribulose 5-phosphate <=> D-Xylulose 5-phosphate (R05850, EC 5.1.3.4). Catalysed by L-ribulose-5-phosphate 4-epimerase: araD (AXF11_06765).
